Pyruvate metabolism in Helicobacter pylori (strain F32)
Subsystem of Path2Models BMID000000142523, a genome-scale metabolic model of Helicobacter pylori (strain F32). It holds 17 reactions and 21 genes.
The model assigns no subsystems; reactions are grouped by the KEGG pathway of their KEGG reaction, so a group may be only a fragment of its pathway. Arrows are two-way because the pipeline did not curate directions.

1. Acetyl-CoA:acetyl-CoA C-acetyltransferase (MNXR341_i), EC 2.3.1.16, 2.3.1.9
   CoA + acetoacetyl-CoA(4-) <=> 2 acetyl-CoA(4-)  (intracellular)
   Genes: HPF32_0634

2. pyruvate:ferredoxin 2-oxidoreductase (CoA-acetylating) (MNXR56605_i), EC 1.2.7.-, 1.2.7.1
   H(+) + CO(2) + reduced ferredoxin + acetyl-CoA(4-) <=> CoA + oxidized ferredoxin + pyruvate  (intracellular)
   Genes: HPF32_1045 or HPF32_1046 or HPF32_1047 or HPF32_1048

3. ATP:pyruvate,water phosphotransferase (MNXR4414_i), EC 2.7.9.2
   H2O + pyruvate + ATP <=> 2 H(+) + AMP + phosphoenolpyruvate + phosphate  (intracellular)
   Genes: HPF32_0130

4. ATP:pyruvate 2-O-phosphotransferase (MNXR4545_i), EC 2.7.1.40
   pyruvate + ATP <=> H(+) + ADP + phosphoenolpyruvate  (intracellular)
   Genes: HPF32_0206 or HPF32_0130

5. NTP:pyruvate O2-phosphotransferase (MNXR15015_i), EC 2.7.1.40
   pyruvate + ribonucleoside triphosphate <=> ribonucleoside diphosphate + phosphoenolpyruvate  (intracellular)
   Genes: HPF32_0130

6. Acetyl-CoA:formate C-acetyltransferase (MNXR4175_i), EC 1.97.1.4, 2.3.1.54
   CoA + pyruvate <=> acetyl-CoA(4-) + formate  (intracellular)
   Genes: HPF32_1045 or HPF32_1046 or HPF32_1047 or HPF32_1048

7. acetyl adenylate:CoA acetyltransferase (MNXR56276_i), EC 6.2.1.1
   H(+) + AMP + acetyl-CoA(4-) <=> CoA + acetyl AMP  (intracellular)
   Genes: HPF32_0906

8. ATP:acetate adenylyltransferase (MNXR56306_i), EC 6.2.1.1
   H(+) + acetate + ATP <=> diphosphate(3-) + acetyl AMP  (intracellular)
   Genes: HPF32_0906

9. Acetyl-CoA:carbon-dioxide ligase (ADP-forming) (MNXR358_i), EC 6.4.1.2
   H(+) + malonyl-CoA(5-) + ADP + phosphate <=> acetyl-CoA(4-) + ATP + bicarbonate  (intracellular)
   Genes: HPF32_0409 or HPF32_0533 or HPF32_1021 or HPF32_1022

10. Acetate:CoA ligase (ADP-forming) (MNXR9724_i), EC 6.2.1.13
   CoA + acetate + ATP <=> acetyl-CoA(4-) + ADP + phosphate  (intracellular)
   Genes: HPF32_0906

11. acetyl-CoA:enzyme N6-(dihydrolipoyl)lysine S-acetyltransferase (MNXR15075_i), EC 2.3.1.12
   dihydrolipoylprotein + acetyl-CoA(4-) <=> CoA + [Dihydrolipoyllysine-residue acetyltransferase] S-acetyldihydrolipoyllysine  (intracellular)
   Genes: HPF32_1045 or HPF32_1046 or HPF32_1047 or HPF32_1048

12. R03270 (MNXR59470_i), EC 1.2.4.1
   H(+) + [Dihydrolipoyllysine-residue acetyltransferase] S-acetyldihydrolipoyllysine + Thiamine diphosphate <=> 2-Hydroxyethyl-ThPP + Enzyme N6-(lipoyl)lysine  (intracellular)
   Genes: HPF32_1045 or HPF32_1046 or HPF32_1047 or HPF32_1048

13. pyruvate:thiamin diphosphate acetaldehydetransferase (decarboxylating) (MNXR59103_i), EC 1.2.4.1, 2.2.1.6, 4.1.1.1
   H(+) + H(+) + pyruvate + Thiamine diphosphate <=> CO(2) + 2-Hydroxyethyl-ThPP  (intracellular)
   Genes: HPF32_1045 or HPF32_1046 or HPF32_1047 or HPF32_1048

14. enzyme N6-(dihydrolipoyl)lysine:NAD+ oxidoreductase (MNXR60456_i), EC 1.8.1.4
   H(+) + NADH(2-) + Enzyme N6-(lipoyl)lysine <=> dihydrolipoylprotein + NAD(+)  (intracellular)
   Genes: HPF32_0564 or HPF32_0565 or HPF32_0566 or HPF32_0567 or HPF32_1045 or HPF32_1046 or HPF32_1047 or HPF32_1048

15. Succinate:ubiquinone oxidoreductase (MNXR35686_i), EC 1.3.5.1
   succinate(2-) + Ubiquinone <=> Ubiquinol + fumarate(2-)  (intracellular)
   Genes: HPF32_0199 or HPF32_0200 or HPF32_0201

16. (S)-malate hydro-lyase (fumarate-forming) (MNXR2338_i), EC 4.2.1.2
   H2O + fumarate(2-) <=> (S)-malate  (intracellular)
   Genes: HPF32_1251

17. (S)-Malate:(acceptor) oxidoreductase (MNXR59231_i), EC 1.1.5.4, 1.1.99.16
   H(+) + FAD + (S)-malate <=> H(+) + FADH2 + oxaloacetate  (intracellular)
   Genes: HPF32_0097